One subsystem of AGORA2 Escherichia coli DEC3A, a genome-scale metabolic model of Escherichia coli DEC3A, version 2.01: 4 reactions and 8 genes.

1. geranyl-diphosphate diphosphate-lyase [(3R)-linalool-forming]
   Geranyl diphosphate + Water <=> (3R)-Linalool + Diphosphate  (cytosol)
   Genes: BD49_RS19730 or WP_000424181.1

2. geranial:NAD+ oxidoreductase
   Water + Nicotinamide adenine dinucleotide + trans-Citral <=> Geranic acid + 2 proton + Nicotinamide adenine dinucleotide - reduced  (cytosol)
   Genes: WP_000799956.1 or BD49_RS05445

3. 3-hydroxy-5-methylhex-4-enoyl-CoA:NAD+ oxidoreductase
   3-Hydroxy-5-methylhex-4-enoyl-CoA + Nicotinamide adenine dinucleotide <=> 5-Methyl-3-oxo-4-hexenoyl-CoA + proton + Nicotinamide adenine dinucleotide - reduced  (cytosol)
   Genes: BD49_RS24040 or BD49_RS10620

4. 3-hydroxy-3-(4-methylpent-3-en-1-yl)glutaryl-CoA acetate-lyase
   3-Hydroxy-3-(4-methylpent-3-en-1-yl)glutaryl-CoA <=> 7-Methyl-3-oxo-6-octenoyl-CoA + Acetate  (cytosol)
   Genes: BD49_RS06580 or WP_000224714.1

Subsystem: Geraniol degradation